modelPP_SOD (edkerk/pcSecYeastSpecies): Reactions with no subsystem (part 107 of 128)
Organism: Komagataella phaffii GS115
18082 reactions and 849 genes.

16062. r_PAS_chr4_0335_peptide_translation
   1746 H2O + 873 ATP + 873 GTP + 15 L-Tyrosyl-tRNA(Tyr) + 24 L-Alanyl-tRNA(Ala) + 14 L-Arginyl-tRNA(Arg) + 28 L-Asparaginyl-tRNA(Asn) + 5 L-Cysteinyl-tRNA(Cys) + 19 L-Glutaminyl-tRNA(Gln) + 26 Glycyl-tRNA(Gly) + 13 L-Histidyl-tRNA(His) + 20 L-Isoleucyl-tRNA(Ile) + 43 L-Leucyl-tRNA(Leu) + 28 L-Lysine-tRNA (Lys) + 11 L-Methionyl-tRNA (Met) + 28 L-Phenylalanyl-tRNA(Phe) + 16 L-Prolyl-tRNA(Pro) + 34 L-Seryl-tRNA(Ser) + 17 L-Threonyl-tRNA(Thr) + 2 L-Tryptophanyl-tRNA(Trp) + 39 L-Valyl-tRNA(Val) + 20 L-Aspartyl-tRNA(Asp) + 34 L-Glutamyl-tRNA(Glu) → 1746 H+ + 1746 Phosphate + 873 ADP + 873 GDP + 15 tRNA(Tyr) + 24 tRNA(Ala) + 14 tRNA(Arg) + 28 tRNA(Asn) + 5 tRNA(Cys) + 19 tRNA(Gln) + 26 tRNA(Gly) + 13 tRNA(His) + 20 tRNA(Ile) + 43 tRNA(Leu) + 28 tRNA(Lys) + 11 tRNA(Met) + 28 tRNA(Phe) + 16 tRNA(Pro) + 34 tRNA(Ser) + 17 tRNA(Thr) + 2 tRNA(Trp) + 39 tRNA(Val) + 20 tRNA(Asp) + 34 tRNA (Glu) + PAS_chr4_0335_peptide  (cytoplasm)

16063. r_PAS_chr4_0336_peptide_translation
   1426 H2O + 713 ATP + 713 GTP + 10 L-Tyrosyl-tRNA(Tyr) + 30 L-Alanyl-tRNA(Ala) + 11 L-Arginyl-tRNA(Arg) + 19 L-Asparaginyl-tRNA(Asn) + 16 L-Glutaminyl-tRNA(Gln) + 18 Glycyl-tRNA(Gly) + 7 L-Histidyl-tRNA(His) + 18 L-Isoleucyl-tRNA(Ile) + 33 L-Leucyl-tRNA(Leu) + 27 L-Lysine-tRNA (Lys) + 3 L-Methionyl-tRNA (Met) + 22 L-Phenylalanyl-tRNA(Phe) + 18 L-Prolyl-tRNA(Pro) + 25 L-Seryl-tRNA(Ser) + 24 L-Threonyl-tRNA(Thr) + 3 L-Tryptophanyl-tRNA(Trp) + 26 L-Valyl-tRNA(Val) + 21 L-Aspartyl-tRNA(Asp) + 25 L-Glutamyl-tRNA(Glu) → 1426 H+ + 1426 Phosphate + 713 ADP + 713 GDP + 10 tRNA(Tyr) + 30 tRNA(Ala) + 11 tRNA(Arg) + 19 tRNA(Asn) + 16 tRNA(Gln) + 18 tRNA(Gly) + 7 tRNA(His) + 18 tRNA(Ile) + 33 tRNA(Leu) + 27 tRNA(Lys) + 3 tRNA(Met) + 22 tRNA(Phe) + 18 tRNA(Pro) + 25 tRNA(Ser) + 24 tRNA(Thr) + 3 tRNA(Trp) + 26 tRNA(Val) + 21 tRNA(Asp) + 25 tRNA (Glu) + PAS_chr4_0336_peptide  (cytoplasm)

16064. r_PAS_chr4_0337_peptide_translation
   2306 H2O + 1153 ATP + 1153 GTP + 21 L-Tyrosyl-tRNA(Tyr) + 46 L-Alanyl-tRNA(Ala) + 16 L-Arginyl-tRNA(Arg) + 23 L-Asparaginyl-tRNA(Asn) + 14 L-Cysteinyl-tRNA(Cys) + 16 L-Glutaminyl-tRNA(Gln) + 58 Glycyl-tRNA(Gly) + 17 L-Histidyl-tRNA(His) + 54 L-Isoleucyl-tRNA(Ile) + 52 L-Leucyl-tRNA(Leu) + 31 L-Lysine-tRNA (Lys) + 14 L-Methionyl-tRNA (Met) + 34 L-Phenylalanyl-tRNA(Phe) + 16 L-Prolyl-tRNA(Pro) + 35 L-Seryl-tRNA(Ser) + 38 L-Threonyl-tRNA(Thr) + 10 L-Tryptophanyl-tRNA(Trp) + 30 L-Valyl-tRNA(Val) + 25 L-Aspartyl-tRNA(Asp) + 26 L-Glutamyl-tRNA(Glu) → 2306 H+ + 2306 Phosphate + 1153 ADP + 1153 GDP + 21 tRNA(Tyr) + 46 tRNA(Ala) + 16 tRNA(Arg) + 23 tRNA(Asn) + 14 tRNA(Cys) + 16 tRNA(Gln) + 58 tRNA(Gly) + 17 tRNA(His) + 54 tRNA(Ile) + 52 tRNA(Leu) + 31 tRNA(Lys) + 14 tRNA(Met) + 34 tRNA(Phe) + 16 tRNA(Pro) + 35 tRNA(Ser) + 38 tRNA(Thr) + 10 tRNA(Trp) + 30 tRNA(Val) + 25 tRNA(Asp) + 26 tRNA (Glu) + PAS_chr4_0337_peptide  (cytoplasm)

16065. r_PAS_chr4_0338_peptide_translation
   1034 H2O + 517 ATP + 517 GTP + 5 L-Tyrosyl-tRNA(Tyr) + 28 L-Alanyl-tRNA(Ala) + 6 L-Arginyl-tRNA(Arg) + 11 L-Asparaginyl-tRNA(Asn) + 2 L-Cysteinyl-tRNA(Cys) + 12 L-Glutaminyl-tRNA(Gln) + 30 Glycyl-tRNA(Gly) + 2 L-Histidyl-tRNA(His) + 14 L-Isoleucyl-tRNA(Ile) + 25 L-Leucyl-tRNA(Leu) + 16 L-Lysine-tRNA (Lys) + 8 L-Methionyl-tRNA (Met) + 11 L-Phenylalanyl-tRNA(Phe) + 10 L-Prolyl-tRNA(Pro) + 13 L-Seryl-tRNA(Ser) + 15 L-Threonyl-tRNA(Thr) + 21 L-Valyl-tRNA(Val) + 10 L-Aspartyl-tRNA(Asp) + 19 L-Glutamyl-tRNA(Glu) → 1034 H+ + 1034 Phosphate + 517 ADP + 517 GDP + 5 tRNA(Tyr) + 28 tRNA(Ala) + 6 tRNA(Arg) + 11 tRNA(Asn) + 2 tRNA(Cys) + 12 tRNA(Gln) + 30 tRNA(Gly) + 2 tRNA(His) + 14 tRNA(Ile) + 25 tRNA(Leu) + 16 tRNA(Lys) + 8 tRNA(Met) + 11 tRNA(Phe) + 10 tRNA(Pro) + 13 tRNA(Ser) + 15 tRNA(Thr) + 21 tRNA(Val) + 10 tRNA(Asp) + 19 tRNA (Glu) + PAS_chr4_0338_peptide  (cytoplasm)

16066. r_PAS_chr4_0339_peptide_translation
   1294 H2O + 647 ATP + 647 GTP + 16 L-Tyrosyl-tRNA(Tyr) + 16 L-Alanyl-tRNA(Ala) + 12 L-Arginyl-tRNA(Arg) + 12 L-Asparaginyl-tRNA(Asn) + 7 L-Cysteinyl-tRNA(Cys) + 13 L-Glutaminyl-tRNA(Gln) + 20 Glycyl-tRNA(Gly) + 7 L-Histidyl-tRNA(His) + 17 L-Isoleucyl-tRNA(Ile) + 26 L-Leucyl-tRNA(Leu) + 26 L-Lysine-tRNA (Lys) + 9 L-Methionyl-tRNA (Met) + 18 L-Phenylalanyl-tRNA(Phe) + 12 L-Prolyl-tRNA(Pro) + 21 L-Seryl-tRNA(Ser) + 9 L-Threonyl-tRNA(Thr) + 10 L-Tryptophanyl-tRNA(Trp) + 27 L-Valyl-tRNA(Val) + 21 L-Aspartyl-tRNA(Asp) + 24 L-Glutamyl-tRNA(Glu) → 1294 H+ + 1294 Phosphate + 647 ADP + 647 GDP + 16 tRNA(Tyr) + 16 tRNA(Ala) + 12 tRNA(Arg) + 12 tRNA(Asn) + 7 tRNA(Cys) + 13 tRNA(Gln) + 20 tRNA(Gly) + 7 tRNA(His) + 17 tRNA(Ile) + 26 tRNA(Leu) + 26 tRNA(Lys) + 9 tRNA(Met) + 18 tRNA(Phe) + 12 tRNA(Pro) + 21 tRNA(Ser) + 9 tRNA(Thr) + 10 tRNA(Trp) + 27 tRNA(Val) + 21 tRNA(Asp) + 24 tRNA (Glu) + PAS_chr4_0339_peptide  (cytoplasm)

16067. r_PAS_chr4_0341_peptide_translation
   1238 H2O + 619 ATP + 619 GTP + 9 L-Tyrosyl-tRNA(Tyr) + 28 L-Alanyl-tRNA(Ala) + 4 L-Arginyl-tRNA(Arg) + 17 L-Asparaginyl-tRNA(Asn) + L-Cysteinyl-tRNA(Cys) + 12 L-Glutaminyl-tRNA(Gln) + 31 Glycyl-tRNA(Gly) + 10 L-Histidyl-tRNA(His) + 29 L-Isoleucyl-tRNA(Ile) + 23 L-Leucyl-tRNA(Leu) + 20 L-Lysine-tRNA (Lys) + 3 L-Methionyl-tRNA (Met) + 13 L-Phenylalanyl-tRNA(Phe) + 16 L-Prolyl-tRNA(Pro) + 13 L-Seryl-tRNA(Ser) + 20 L-Threonyl-tRNA(Thr) + 2 L-Tryptophanyl-tRNA(Trp) + 28 L-Valyl-tRNA(Val) + 17 L-Aspartyl-tRNA(Asp) + 13 L-Glutamyl-tRNA(Glu) → 1238 H+ + 1238 Phosphate + 619 ADP + 619 GDP + 9 tRNA(Tyr) + 28 tRNA(Ala) + 4 tRNA(Arg) + 17 tRNA(Asn) + tRNA(Cys) + 12 tRNA(Gln) + 31 tRNA(Gly) + 10 tRNA(His) + 29 tRNA(Ile) + 23 tRNA(Leu) + 20 tRNA(Lys) + 3 tRNA(Met) + 13 tRNA(Phe) + 16 tRNA(Pro) + 13 tRNA(Ser) + 20 tRNA(Thr) + 2 tRNA(Trp) + 28 tRNA(Val) + 17 tRNA(Asp) + 13 tRNA (Glu) + PAS_chr4_0341_peptide  (cytoplasm)

16068. r_PAS_chr4_0342_peptide_translation
   4070 H2O + 2035 ATP + 2035 GTP + 58 L-Tyrosyl-tRNA(Tyr) + 54 L-Alanyl-tRNA(Ala) + 33 L-Arginyl-tRNA(Arg) + 66 L-Asparaginyl-tRNA(Asn) + 8 L-Cysteinyl-tRNA(Cys) + 39 L-Glutaminyl-tRNA(Gln) + 65 Glycyl-tRNA(Gly) + 20 L-Histidyl-tRNA(His) + 54 L-Isoleucyl-tRNA(Ile) + 84 L-Leucyl-tRNA(Leu) + 43 L-Lysine-tRNA (Lys) + 18 L-Methionyl-tRNA (Met) + 54 L-Phenylalanyl-tRNA(Phe) + 36 L-Prolyl-tRNA(Pro) + 100 L-Seryl-tRNA(Ser) + 78 L-Threonyl-tRNA(Thr) + 13 L-Tryptophanyl-tRNA(Trp) + 72 L-Valyl-tRNA(Val) + 71 L-Aspartyl-tRNA(Asp) + 51 L-Glutamyl-tRNA(Glu) → 4070 H+ + 4070 Phosphate + 2035 ADP + 2035 GDP + 58 tRNA(Tyr) + 54 tRNA(Ala) + 33 tRNA(Arg) + 66 tRNA(Asn) + 8 tRNA(Cys) + 39 tRNA(Gln) + 65 tRNA(Gly) + 20 tRNA(His) + 54 tRNA(Ile) + 84 tRNA(Leu) + 43 tRNA(Lys) + 18 tRNA(Met) + 54 tRNA(Phe) + 36 tRNA(Pro) + 100 tRNA(Ser) + 78 tRNA(Thr) + 13 tRNA(Trp) + 72 tRNA(Val) + 71 tRNA(Asp) + 51 tRNA (Glu) + PAS_chr4_0342_peptide  (cytoplasm)

16069. r_PAS_chr4_0343_peptide_translation
   1058 H2O + 529 ATP + 529 GTP + 5 L-Tyrosyl-tRNA(Tyr) + 14 L-Alanyl-tRNA(Ala) + 9 L-Arginyl-tRNA(Arg) + 9 L-Asparaginyl-tRNA(Asn) + 5 L-Cysteinyl-tRNA(Cys) + 19 L-Glutaminyl-tRNA(Gln) + 24 Glycyl-tRNA(Gly) + 7 L-Histidyl-tRNA(His) + 14 L-Isoleucyl-tRNA(Ile) + 26 L-Leucyl-tRNA(Leu) + 16 L-Lysine-tRNA (Lys) + 3 L-Methionyl-tRNA (Met) + 10 L-Phenylalanyl-tRNA(Phe) + 4 L-Prolyl-tRNA(Pro) + 22 L-Seryl-tRNA(Ser) + 12 L-Threonyl-tRNA(Thr) + 7 L-Tryptophanyl-tRNA(Trp) + 23 L-Valyl-tRNA(Val) + 18 L-Aspartyl-tRNA(Asp) + 17 L-Glutamyl-tRNA(Glu) → 1058 H+ + 1058 Phosphate + 529 ADP + 529 GDP + 5 tRNA(Tyr) + 14 tRNA(Ala) + 9 tRNA(Arg) + 9 tRNA(Asn) + 5 tRNA(Cys) + 19 tRNA(Gln) + 24 tRNA(Gly) + 7 tRNA(His) + 14 tRNA(Ile) + 26 tRNA(Leu) + 16 tRNA(Lys) + 3 tRNA(Met) + 10 tRNA(Phe) + 4 tRNA(Pro) + 22 tRNA(Ser) + 12 tRNA(Thr) + 7 tRNA(Trp) + 23 tRNA(Val) + 18 tRNA(Asp) + 17 tRNA (Glu) + PAS_chr4_0343_peptide  (cytoplasm)

16070. r_PAS_chr4_0344_peptide_translation
   1222 H2O + 611 ATP + 611 GTP + 15 L-Tyrosyl-tRNA(Tyr) + 21 L-Alanyl-tRNA(Ala) + 13 L-Arginyl-tRNA(Arg) + 18 L-Asparaginyl-tRNA(Asn) + 7 L-Cysteinyl-tRNA(Cys) + 6 L-Glutaminyl-tRNA(Gln) + 19 Glycyl-tRNA(Gly) + 6 L-Histidyl-tRNA(His) + 13 L-Isoleucyl-tRNA(Ile) + 26 L-Leucyl-tRNA(Leu) + 21 L-Lysine-tRNA (Lys) + 7 L-Methionyl-tRNA (Met) + 8 L-Phenylalanyl-tRNA(Phe) + 14 L-Prolyl-tRNA(Pro) + 21 L-Seryl-tRNA(Ser) + 18 L-Threonyl-tRNA(Thr) + 4 L-Tryptophanyl-tRNA(Trp) + 20 L-Valyl-tRNA(Val) + 19 L-Aspartyl-tRNA(Asp) + 29 L-Glutamyl-tRNA(Glu) → 1222 H+ + 1222 Phosphate + 611 ADP + 611 GDP + 15 tRNA(Tyr) + 21 tRNA(Ala) + 13 tRNA(Arg) + 18 tRNA(Asn) + 7 tRNA(Cys) + 6 tRNA(Gln) + 19 tRNA(Gly) + 6 tRNA(His) + 13 tRNA(Ile) + 26 tRNA(Leu) + 21 tRNA(Lys) + 7 tRNA(Met) + 8 tRNA(Phe) + 14 tRNA(Pro) + 21 tRNA(Ser) + 18 tRNA(Thr) + 4 tRNA(Trp) + 20 tRNA(Val) + 19 tRNA(Asp) + 29 tRNA (Glu) + PAS_chr4_0344_peptide  (cytoplasm)

16071. r_PAS_chr4_0347_peptide_translation
   1658 H2O + 829 ATP + 829 GTP + 18 L-Tyrosyl-tRNA(Tyr) + 25 L-Alanyl-tRNA(Ala) + 13 L-Arginyl-tRNA(Arg) + 18 L-Asparaginyl-tRNA(Asn) + L-Cysteinyl-tRNA(Cys) + 27 L-Glutaminyl-tRNA(Gln) + 23 Glycyl-tRNA(Gly) + 4 L-Histidyl-tRNA(His) + 32 L-Isoleucyl-tRNA(Ile) + 59 L-Leucyl-tRNA(Leu) + 38 L-Lysine-tRNA (Lys) + 5 L-Methionyl-tRNA (Met) + 20 L-Phenylalanyl-tRNA(Phe) + 8 L-Prolyl-tRNA(Pro) + 38 L-Seryl-tRNA(Ser) + 24 L-Threonyl-tRNA(Thr) + 4 L-Tryptophanyl-tRNA(Trp) + 19 L-Valyl-tRNA(Val) + 14 L-Aspartyl-tRNA(Asp) + 24 L-Glutamyl-tRNA(Glu) → 1658 H+ + 1658 Phosphate + 829 ADP + 829 GDP + 18 tRNA(Tyr) + 25 tRNA(Ala) + 13 tRNA(Arg) + 18 tRNA(Asn) + tRNA(Cys) + 27 tRNA(Gln) + 23 tRNA(Gly) + 4 tRNA(His) + 32 tRNA(Ile) + 59 tRNA(Leu) + 38 tRNA(Lys) + 5 tRNA(Met) + 20 tRNA(Phe) + 8 tRNA(Pro) + 38 tRNA(Ser) + 24 tRNA(Thr) + 4 tRNA(Trp) + 19 tRNA(Val) + 14 tRNA(Asp) + 24 tRNA (Glu) + PAS_chr4_0347_peptide  (cytoplasm)

16072. r_PAS_chr4_0352_peptide_translation
   2970 H2O + 1485 ATP + 1485 GTP + 29 L-Tyrosyl-tRNA(Tyr) + 42 L-Alanyl-tRNA(Ala) + 30 L-Arginyl-tRNA(Arg) + 38 L-Asparaginyl-tRNA(Asn) + 12 L-Cysteinyl-tRNA(Cys) + 20 L-Glutaminyl-tRNA(Gln) + 47 Glycyl-tRNA(Gly) + 17 L-Histidyl-tRNA(His) + 52 L-Isoleucyl-tRNA(Ile) + 85 L-Leucyl-tRNA(Leu) + 52 L-Lysine-tRNA (Lys) + 8 L-Methionyl-tRNA (Met) + 36 L-Phenylalanyl-tRNA(Phe) + 36 L-Prolyl-tRNA(Pro) + 68 L-Seryl-tRNA(Ser) + 46 L-Threonyl-tRNA(Thr) + 2 L-Tryptophanyl-tRNA(Trp) + 36 L-Valyl-tRNA(Val) + 43 L-Aspartyl-tRNA(Asp) + 43 L-Glutamyl-tRNA(Glu) → 2970 H+ + 2970 Phosphate + 1485 ADP + 1485 GDP + 29 tRNA(Tyr) + 42 tRNA(Ala) + 30 tRNA(Arg) + 38 tRNA(Asn) + 12 tRNA(Cys) + 20 tRNA(Gln) + 47 tRNA(Gly) + 17 tRNA(His) + 52 tRNA(Ile) + 85 tRNA(Leu) + 52 tRNA(Lys) + 8 tRNA(Met) + 36 tRNA(Phe) + 36 tRNA(Pro) + 68 tRNA(Ser) + 46 tRNA(Thr) + 2 tRNA(Trp) + 36 tRNA(Val) + 43 tRNA(Asp) + 43 tRNA (Glu) + PAS_chr4_0352_peptide  (cytoplasm)

16073. r_PAS_chr4_0355_peptide_translation
   742 H2O + 371 ATP + 371 GTP + 4 L-Tyrosyl-tRNA(Tyr) + 11 L-Alanyl-tRNA(Ala) + 6 L-Arginyl-tRNA(Arg) + 14 L-Asparaginyl-tRNA(Asn) + 8 L-Cysteinyl-tRNA(Cys) + 7 L-Glutaminyl-tRNA(Gln) + 7 Glycyl-tRNA(Gly) + 6 L-Histidyl-tRNA(His) + 7 L-Isoleucyl-tRNA(Ile) + 18 L-Leucyl-tRNA(Leu) + 18 L-Lysine-tRNA (Lys) + 4 L-Methionyl-tRNA (Met) + 8 L-Phenylalanyl-tRNA(Phe) + 8 L-Prolyl-tRNA(Pro) + 14 L-Seryl-tRNA(Ser) + 7 L-Threonyl-tRNA(Thr) + L-Tryptophanyl-tRNA(Trp) + 11 L-Valyl-tRNA(Val) + 13 L-Aspartyl-tRNA(Asp) + 13 L-Glutamyl-tRNA(Glu) → 742 H+ + 742 Phosphate + 371 ADP + 371 GDP + 4 tRNA(Tyr) + 11 tRNA(Ala) + 6 tRNA(Arg) + 14 tRNA(Asn) + 8 tRNA(Cys) + 7 tRNA(Gln) + 7 tRNA(Gly) + 6 tRNA(His) + 7 tRNA(Ile) + 18 tRNA(Leu) + 18 tRNA(Lys) + 4 tRNA(Met) + 8 tRNA(Phe) + 8 tRNA(Pro) + 14 tRNA(Ser) + 7 tRNA(Thr) + tRNA(Trp) + 11 tRNA(Val) + 13 tRNA(Asp) + 13 tRNA (Glu) + PAS_chr4_0355_peptide  (cytoplasm)

16074. r_PAS_chr4_0356_peptide_translation
   6570 H2O + 3285 ATP + 3285 GTP + 41 L-Tyrosyl-tRNA(Tyr) + 60 L-Alanyl-tRNA(Ala) + 81 L-Arginyl-tRNA(Arg) + 118 L-Asparaginyl-tRNA(Asn) + 20 L-Cysteinyl-tRNA(Cys) + 51 L-Glutaminyl-tRNA(Gln) + 87 Glycyl-tRNA(Gly) + 50 L-Histidyl-tRNA(His) + 110 L-Isoleucyl-tRNA(Ile) + 196 L-Leucyl-tRNA(Leu) + 103 L-Lysine-tRNA (Lys) + 28 L-Methionyl-tRNA (Met) + 55 L-Phenylalanyl-tRNA(Phe) + 67 L-Prolyl-tRNA(Pro) + 147 L-Seryl-tRNA(Ser) + 121 L-Threonyl-tRNA(Thr) + 18 L-Tryptophanyl-tRNA(Trp) + 86 L-Valyl-tRNA(Val) + 104 L-Aspartyl-tRNA(Asp) + 99 L-Glutamyl-tRNA(Glu) → 6570 H+ + 6570 Phosphate + 3285 ADP + 3285 GDP + 41 tRNA(Tyr) + 60 tRNA(Ala) + 81 tRNA(Arg) + 118 tRNA(Asn) + 20 tRNA(Cys) + 51 tRNA(Gln) + 87 tRNA(Gly) + 50 tRNA(His) + 110 tRNA(Ile) + 196 tRNA(Leu) + 103 tRNA(Lys) + 28 tRNA(Met) + 55 tRNA(Phe) + 67 tRNA(Pro) + 147 tRNA(Ser) + 121 tRNA(Thr) + 18 tRNA(Trp) + 86 tRNA(Val) + 104 tRNA(Asp) + 99 tRNA (Glu) + PAS_chr4_0356_peptide  (cytoplasm)

16075. r_PAS_chr4_0368_peptide_translation
   1350 H2O + 675 ATP + 675 GTP + 11 L-Tyrosyl-tRNA(Tyr) + 31 L-Alanyl-tRNA(Ala) + 12 L-Arginyl-tRNA(Arg) + 12 L-Asparaginyl-tRNA(Asn) + 10 L-Glutaminyl-tRNA(Gln) + 21 Glycyl-tRNA(Gly) + 5 L-Histidyl-tRNA(His) + 18 L-Isoleucyl-tRNA(Ile) + 39 L-Leucyl-tRNA(Leu) + 23 L-Lysine-tRNA (Lys) + 6 L-Methionyl-tRNA (Met) + 11 L-Phenylalanyl-tRNA(Phe) + 11 L-Prolyl-tRNA(Pro) + 35 L-Seryl-tRNA(Ser) + 28 L-Threonyl-tRNA(Thr) + 5 L-Tryptophanyl-tRNA(Trp) + 35 L-Valyl-tRNA(Val) + 8 L-Aspartyl-tRNA(Asp) + 16 L-Glutamyl-tRNA(Glu) → 1350 H+ + 1350 Phosphate + 675 ADP + 675 GDP + 11 tRNA(Tyr) + 31 tRNA(Ala) + 12 tRNA(Arg) + 12 tRNA(Asn) + 10 tRNA(Gln) + 21 tRNA(Gly) + 5 tRNA(His) + 18 tRNA(Ile) + 39 tRNA(Leu) + 23 tRNA(Lys) + 6 tRNA(Met) + 11 tRNA(Phe) + 11 tRNA(Pro) + 35 tRNA(Ser) + 28 tRNA(Thr) + 5 tRNA(Trp) + 35 tRNA(Val) + 8 tRNA(Asp) + 16 tRNA (Glu) + PAS_chr4_0368_peptide  (cytoplasm)

16076. r_PAS_chr4_0369_peptide_translation
   4246 H2O + 2123 ATP + 2123 GTP + 41 L-Tyrosyl-tRNA(Tyr) + 100 L-Alanyl-tRNA(Ala) + 49 L-Arginyl-tRNA(Arg) + 32 L-Asparaginyl-tRNA(Asn) + 4 L-Cysteinyl-tRNA(Cys) + 30 L-Glutaminyl-tRNA(Gln) + 60 Glycyl-tRNA(Gly) + 16 L-Histidyl-tRNA(His) + 63 L-Isoleucyl-tRNA(Ile) + 111 L-Leucyl-tRNA(Leu) + 54 L-Lysine-tRNA (Lys) + 9 L-Methionyl-tRNA (Met) + 45 L-Phenylalanyl-tRNA(Phe) + 63 L-Prolyl-tRNA(Pro) + 106 L-Seryl-tRNA(Ser) + 51 L-Threonyl-tRNA(Thr) + 12 L-Tryptophanyl-tRNA(Trp) + 77 L-Valyl-tRNA(Val) + 55 L-Aspartyl-tRNA(Asp) + 83 L-Glutamyl-tRNA(Glu) → 4246 H+ + 4246 Phosphate + 2123 ADP + 2123 GDP + 41 tRNA(Tyr) + 100 tRNA(Ala) + 49 tRNA(Arg) + 32 tRNA(Asn) + 4 tRNA(Cys) + 30 tRNA(Gln) + 60 tRNA(Gly) + 16 tRNA(His) + 63 tRNA(Ile) + 111 tRNA(Leu) + 54 tRNA(Lys) + 9 tRNA(Met) + 45 tRNA(Phe) + 63 tRNA(Pro) + 106 tRNA(Ser) + 51 tRNA(Thr) + 12 tRNA(Trp) + 77 tRNA(Val) + 55 tRNA(Asp) + 83 tRNA (Glu) + PAS_chr4_0369_peptide  (cytoplasm)

16077. r_PAS_chr4_0387_peptide_translation
   1670 H2O + 835 ATP + 835 GTP + 8 L-Tyrosyl-tRNA(Tyr) + 29 L-Alanyl-tRNA(Ala) + 31 L-Arginyl-tRNA(Arg) + 14 L-Asparaginyl-tRNA(Asn) + 2 L-Cysteinyl-tRNA(Cys) + 15 L-Glutaminyl-tRNA(Gln) + 32 Glycyl-tRNA(Gly) + 4 L-Histidyl-tRNA(His) + 29 L-Isoleucyl-tRNA(Ile) + 44 L-Leucyl-tRNA(Leu) + 29 L-Lysine-tRNA (Lys) + 12 L-Methionyl-tRNA (Met) + 18 L-Phenylalanyl-tRNA(Phe) + 18 L-Prolyl-tRNA(Pro) + 16 L-Seryl-tRNA(Ser) + 21 L-Threonyl-tRNA(Thr) + L-Tryptophanyl-tRNA(Trp) + 26 L-Valyl-tRNA(Val) + 25 L-Aspartyl-tRNA(Asp) + 43 L-Glutamyl-tRNA(Glu) → 1670 H+ + 1670 Phosphate + 835 ADP + 835 GDP + 8 tRNA(Tyr) + 29 tRNA(Ala) + 31 tRNA(Arg) + 14 tRNA(Asn) + 2 tRNA(Cys) + 15 tRNA(Gln) + 32 tRNA(Gly) + 4 tRNA(His) + 29 tRNA(Ile) + 44 tRNA(Leu) + 29 tRNA(Lys) + 12 tRNA(Met) + 18 tRNA(Phe) + 18 tRNA(Pro) + 16 tRNA(Ser) + 21 tRNA(Thr) + tRNA(Trp) + 26 tRNA(Val) + 25 tRNA(Asp) + 43 tRNA (Glu) + PAS_chr4_0387_peptide  (cytoplasm)

16078. r_PAS_chr4_0393_peptide_translation
   4394 H2O + 2197 ATP + 2197 GTP + 50 L-Tyrosyl-tRNA(Tyr) + 79 L-Alanyl-tRNA(Ala) + 50 L-Arginyl-tRNA(Arg) + 40 L-Asparaginyl-tRNA(Asn) + 14 L-Cysteinyl-tRNA(Cys) + 42 L-Glutaminyl-tRNA(Gln) + 63 Glycyl-tRNA(Gly) + 18 L-Histidyl-tRNA(His) + 65 L-Isoleucyl-tRNA(Ile) + 83 L-Leucyl-tRNA(Leu) + 92 L-Lysine-tRNA (Lys) + 24 L-Methionyl-tRNA (Met) + 63 L-Phenylalanyl-tRNA(Phe) + 52 L-Prolyl-tRNA(Pro) + 66 L-Seryl-tRNA(Ser) + 56 L-Threonyl-tRNA(Thr) + 13 L-Tryptophanyl-tRNA(Trp) + 64 L-Valyl-tRNA(Val) + 62 L-Aspartyl-tRNA(Asp) + 102 L-Glutamyl-tRNA(Glu) → 4394 H+ + 4394 Phosphate + 2197 ADP + 2197 GDP + 50 tRNA(Tyr) + 79 tRNA(Ala) + 50 tRNA(Arg) + 40 tRNA(Asn) + 14 tRNA(Cys) + 42 tRNA(Gln) + 63 tRNA(Gly) + 18 tRNA(His) + 65 tRNA(Ile) + 83 tRNA(Leu) + 92 tRNA(Lys) + 24 tRNA(Met) + 63 tRNA(Phe) + 52 tRNA(Pro) + 66 tRNA(Ser) + 56 tRNA(Thr) + 13 tRNA(Trp) + 64 tRNA(Val) + 62 tRNA(Asp) + 102 tRNA (Glu) + PAS_chr4_0393_peptide  (cytoplasm)

16079. r_PAS_chr4_0398_peptide_translation
   1102 H2O + 551 ATP + 551 GTP + 8 L-Tyrosyl-tRNA(Tyr) + 30 L-Alanyl-tRNA(Ala) + 9 L-Arginyl-tRNA(Arg) + 6 L-Asparaginyl-tRNA(Asn) + 9 L-Cysteinyl-tRNA(Cys) + 8 L-Glutaminyl-tRNA(Gln) + 27 Glycyl-tRNA(Gly) + 3 L-Histidyl-tRNA(His) + 19 L-Isoleucyl-tRNA(Ile) + 26 L-Leucyl-tRNA(Leu) + 17 L-Lysine-tRNA (Lys) + 13 L-Methionyl-tRNA (Met) + 5 L-Phenylalanyl-tRNA(Phe) + 10 L-Prolyl-tRNA(Pro) + 23 L-Seryl-tRNA(Ser) + 17 L-Threonyl-tRNA(Thr) + L-Tryptophanyl-tRNA(Trp) + 17 L-Valyl-tRNA(Val) + 7 L-Aspartyl-tRNA(Asp) + 20 L-Glutamyl-tRNA(Glu) → 1102 H+ + 1102 Phosphate + 551 ADP + 551 GDP + 8 tRNA(Tyr) + 30 tRNA(Ala) + 9 tRNA(Arg) + 6 tRNA(Asn) + 9 tRNA(Cys) + 8 tRNA(Gln) + 27 tRNA(Gly) + 3 tRNA(His) + 19 tRNA(Ile) + 26 tRNA(Leu) + 17 tRNA(Lys) + 13 tRNA(Met) + 5 tRNA(Phe) + 10 tRNA(Pro) + 23 tRNA(Ser) + 17 tRNA(Thr) + tRNA(Trp) + 17 tRNA(Val) + 7 tRNA(Asp) + 20 tRNA (Glu) + PAS_chr4_0398_peptide  (cytoplasm)

16080. r_PAS_chr4_0401_peptide_translation
   1898 H2O + 949 ATP + 949 GTP + 27 L-Tyrosyl-tRNA(Tyr) + 21 L-Alanyl-tRNA(Ala) + 16 L-Arginyl-tRNA(Arg) + 19 L-Asparaginyl-tRNA(Asn) + 14 L-Cysteinyl-tRNA(Cys) + 16 L-Glutaminyl-tRNA(Gln) + 30 Glycyl-tRNA(Gly) + 10 L-Histidyl-tRNA(His) + 23 L-Isoleucyl-tRNA(Ile) + 58 L-Leucyl-tRNA(Leu) + 40 L-Lysine-tRNA (Lys) + 10 L-Methionyl-tRNA (Met) + 24 L-Phenylalanyl-tRNA(Phe) + 18 L-Prolyl-tRNA(Pro) + 42 L-Seryl-tRNA(Ser) + 20 L-Threonyl-tRNA(Thr) + 6 L-Tryptophanyl-tRNA(Trp) + 19 L-Valyl-tRNA(Val) + 32 L-Aspartyl-tRNA(Asp) + 29 L-Glutamyl-tRNA(Glu) → 1898 H+ + 1898 Phosphate + 949 ADP + 949 GDP + 27 tRNA(Tyr) + 21 tRNA(Ala) + 16 tRNA(Arg) + 19 tRNA(Asn) + 14 tRNA(Cys) + 16 tRNA(Gln) + 30 tRNA(Gly) + 10 tRNA(His) + 23 tRNA(Ile) + 58 tRNA(Leu) + 40 tRNA(Lys) + 10 tRNA(Met) + 24 tRNA(Phe) + 18 tRNA(Pro) + 42 tRNA(Ser) + 20 tRNA(Thr) + 6 tRNA(Trp) + 19 tRNA(Val) + 32 tRNA(Asp) + 29 tRNA (Glu) + PAS_chr4_0401_peptide  (cytoplasm)

16081. r_PAS_chr4_0405_peptide_translation
   1382 H2O + 691 ATP + 691 GTP + 9 L-Tyrosyl-tRNA(Tyr) + 11 L-Alanyl-tRNA(Ala) + 10 L-Arginyl-tRNA(Arg) + 21 L-Asparaginyl-tRNA(Asn) + 5 L-Cysteinyl-tRNA(Cys) + 17 L-Glutaminyl-tRNA(Gln) + 23 Glycyl-tRNA(Gly) + 7 L-Histidyl-tRNA(His) + 21 L-Isoleucyl-tRNA(Ile) + 39 L-Leucyl-tRNA(Leu) + 23 L-Lysine-tRNA (Lys) + 13 L-Methionyl-tRNA (Met) + 16 L-Phenylalanyl-tRNA(Phe) + 13 L-Prolyl-tRNA(Pro) + 29 L-Seryl-tRNA(Ser) + 18 L-Threonyl-tRNA(Thr) + 2 L-Tryptophanyl-tRNA(Trp) + 18 L-Valyl-tRNA(Val) + 21 L-Aspartyl-tRNA(Asp) + 29 L-Glutamyl-tRNA(Glu) → 1382 H+ + 1382 Phosphate + 691 ADP + 691 GDP + 9 tRNA(Tyr) + 11 tRNA(Ala) + 10 tRNA(Arg) + 21 tRNA(Asn) + 5 tRNA(Cys) + 17 tRNA(Gln) + 23 tRNA(Gly) + 7 tRNA(His) + 21 tRNA(Ile) + 39 tRNA(Leu) + 23 tRNA(Lys) + 13 tRNA(Met) + 16 tRNA(Phe) + 13 tRNA(Pro) + 29 tRNA(Ser) + 18 tRNA(Thr) + 2 tRNA(Trp) + 18 tRNA(Val) + 21 tRNA(Asp) + 29 tRNA (Glu) + PAS_chr4_0405_peptide  (cytoplasm)

16082. r_PAS_chr4_0408_peptide_translation
   1358 H2O + 679 ATP + 679 GTP + 17 L-Tyrosyl-tRNA(Tyr) + 17 L-Alanyl-tRNA(Ala) + 15 L-Arginyl-tRNA(Arg) + 15 L-Asparaginyl-tRNA(Asn) + 6 L-Cysteinyl-tRNA(Cys) + 16 L-Glutaminyl-tRNA(Gln) + 21 Glycyl-tRNA(Gly) + 11 L-Histidyl-tRNA(His) + 20 L-Isoleucyl-tRNA(Ile) + 27 L-Leucyl-tRNA(Leu) + 23 L-Lysine-tRNA (Lys) + 7 L-Methionyl-tRNA (Met) + 7 L-Phenylalanyl-tRNA(Phe) + 16 L-Prolyl-tRNA(Pro) + 20 L-Seryl-tRNA(Ser) + 17 L-Threonyl-tRNA(Thr) + 2 L-Tryptophanyl-tRNA(Trp) + 36 L-Valyl-tRNA(Val) + 24 L-Aspartyl-tRNA(Asp) + 22 L-Glutamyl-tRNA(Glu) → 1358 H+ + 1358 Phosphate + 679 ADP + 679 GDP + 17 tRNA(Tyr) + 17 tRNA(Ala) + 15 tRNA(Arg) + 15 tRNA(Asn) + 6 tRNA(Cys) + 16 tRNA(Gln) + 21 tRNA(Gly) + 11 tRNA(His) + 20 tRNA(Ile) + 27 tRNA(Leu) + 23 tRNA(Lys) + 7 tRNA(Met) + 7 tRNA(Phe) + 16 tRNA(Pro) + 20 tRNA(Ser) + 17 tRNA(Thr) + 2 tRNA(Trp) + 36 tRNA(Val) + 24 tRNA(Asp) + 22 tRNA (Glu) + PAS_chr4_0408_peptide  (cytoplasm)

16083. r_PAS_chr4_0415_peptide_translation
   1886 H2O + 943 ATP + 943 GTP + 21 L-Tyrosyl-tRNA(Tyr) + 41 L-Alanyl-tRNA(Ala) + 21 L-Arginyl-tRNA(Arg) + 19 L-Asparaginyl-tRNA(Asn) + 4 L-Cysteinyl-tRNA(Cys) + 17 L-Glutaminyl-tRNA(Gln) + 35 Glycyl-tRNA(Gly) + 16 L-Histidyl-tRNA(His) + 32 L-Isoleucyl-tRNA(Ile) + 36 L-Leucyl-tRNA(Leu) + 33 L-Lysine-tRNA (Lys) + 14 L-Methionyl-tRNA (Met) + 14 L-Phenylalanyl-tRNA(Phe) + 22 L-Prolyl-tRNA(Pro) + 30 L-Seryl-tRNA(Ser) + 25 L-Threonyl-tRNA(Thr) + 2 L-Tryptophanyl-tRNA(Trp) + 32 L-Valyl-tRNA(Val) + 27 L-Aspartyl-tRNA(Asp) + 30 L-Glutamyl-tRNA(Glu) → 1886 H+ + 1886 Phosphate + 943 ADP + 943 GDP + 21 tRNA(Tyr) + 41 tRNA(Ala) + 21 tRNA(Arg) + 19 tRNA(Asn) + 4 tRNA(Cys) + 17 tRNA(Gln) + 35 tRNA(Gly) + 16 tRNA(His) + 32 tRNA(Ile) + 36 tRNA(Leu) + 33 tRNA(Lys) + 14 tRNA(Met) + 14 tRNA(Phe) + 22 tRNA(Pro) + 30 tRNA(Ser) + 25 tRNA(Thr) + 2 tRNA(Trp) + 32 tRNA(Val) + 27 tRNA(Asp) + 30 tRNA (Glu) + PAS_chr4_0415_peptide  (cytoplasm)

16084. r_PAS_chr4_0416_peptide_translation
   1658 H2O + 829 ATP + 829 GTP + 13 L-Tyrosyl-tRNA(Tyr) + 36 L-Alanyl-tRNA(Ala) + 17 L-Arginyl-tRNA(Arg) + 12 L-Asparaginyl-tRNA(Asn) + L-Cysteinyl-tRNA(Cys) + 15 L-Glutaminyl-tRNA(Gln) + 24 Glycyl-tRNA(Gly) + 9 L-Histidyl-tRNA(His) + 30 L-Isoleucyl-tRNA(Ile) + 35 L-Leucyl-tRNA(Leu) + 29 L-Lysine-tRNA (Lys) + 8 L-Methionyl-tRNA (Met) + 19 L-Phenylalanyl-tRNA(Phe) + 21 L-Prolyl-tRNA(Pro) + 39 L-Seryl-tRNA(Ser) + 23 L-Threonyl-tRNA(Thr) + 3 L-Tryptophanyl-tRNA(Trp) + 35 L-Valyl-tRNA(Val) + 22 L-Aspartyl-tRNA(Asp) + 23 L-Glutamyl-tRNA(Glu) → 1658 H+ + 1658 Phosphate + 829 ADP + 829 GDP + 13 tRNA(Tyr) + 36 tRNA(Ala) + 17 tRNA(Arg) + 12 tRNA(Asn) + tRNA(Cys) + 15 tRNA(Gln) + 24 tRNA(Gly) + 9 tRNA(His) + 30 tRNA(Ile) + 35 tRNA(Leu) + 29 tRNA(Lys) + 8 tRNA(Met) + 19 tRNA(Phe) + 21 tRNA(Pro) + 39 tRNA(Ser) + 23 tRNA(Thr) + 3 tRNA(Trp) + 35 tRNA(Val) + 22 tRNA(Asp) + 23 tRNA (Glu) + PAS_chr4_0416_peptide  (cytoplasm)

16085. r_PAS_chr4_0418_peptide_translation
   1370 H2O + 685 ATP + 685 GTP + 16 L-Tyrosyl-tRNA(Tyr) + 30 L-Alanyl-tRNA(Ala) + 17 L-Arginyl-tRNA(Arg) + 11 L-Asparaginyl-tRNA(Asn) + 8 L-Cysteinyl-tRNA(Cys) + 10 L-Glutaminyl-tRNA(Gln) + 29 Glycyl-tRNA(Gly) + 11 L-Histidyl-tRNA(His) + 25 L-Isoleucyl-tRNA(Ile) + 33 L-Leucyl-tRNA(Leu) + 19 L-Lysine-tRNA (Lys) + 7 L-Methionyl-tRNA (Met) + 14 L-Phenylalanyl-tRNA(Phe) + 19 L-Prolyl-tRNA(Pro) + 20 L-Seryl-tRNA(Ser) + 11 L-Threonyl-tRNA(Thr) + 2 L-Tryptophanyl-tRNA(Trp) + 19 L-Valyl-tRNA(Val) + 21 L-Aspartyl-tRNA(Asp) + 20 L-Glutamyl-tRNA(Glu) → 1370 H+ + 1370 Phosphate + 685 ADP + 685 GDP + 16 tRNA(Tyr) + 30 tRNA(Ala) + 17 tRNA(Arg) + 11 tRNA(Asn) + 8 tRNA(Cys) + 10 tRNA(Gln) + 29 tRNA(Gly) + 11 tRNA(His) + 25 tRNA(Ile) + 33 tRNA(Leu) + 19 tRNA(Lys) + 7 tRNA(Met) + 14 tRNA(Phe) + 19 tRNA(Pro) + 20 tRNA(Ser) + 11 tRNA(Thr) + 2 tRNA(Trp) + 19 tRNA(Val) + 21 tRNA(Asp) + 20 tRNA (Glu) + PAS_chr4_0418_peptide  (cytoplasm)

16086. r_PAS_chr4_0419_peptide_translation
   3278 H2O + 1639 ATP + 1639 GTP + 10 L-Tyrosyl-tRNA(Tyr) + 57 L-Alanyl-tRNA(Ala) + 47 L-Arginyl-tRNA(Arg) + 28 L-Asparaginyl-tRNA(Asn) + 7 L-Cysteinyl-tRNA(Cys) + 18 L-Glutaminyl-tRNA(Gln) + 51 Glycyl-tRNA(Gly) + 9 L-Histidyl-tRNA(His) + 64 L-Isoleucyl-tRNA(Ile) + 78 L-Leucyl-tRNA(Leu) + 71 L-Lysine-tRNA (Lys) + 22 L-Methionyl-tRNA (Met) + 23 L-Phenylalanyl-tRNA(Phe) + 43 L-Prolyl-tRNA(Pro) + 61 L-Seryl-tRNA(Ser) + 48 L-Threonyl-tRNA(Thr) + 5 L-Tryptophanyl-tRNA(Trp) + 41 L-Valyl-tRNA(Val) + 57 L-Aspartyl-tRNA(Asp) + 79 L-Glutamyl-tRNA(Glu) → 3278 H+ + 3278 Phosphate + 1639 ADP + 1639 GDP + 10 tRNA(Tyr) + 57 tRNA(Ala) + 47 tRNA(Arg) + 28 tRNA(Asn) + 7 tRNA(Cys) + 18 tRNA(Gln) + 51 tRNA(Gly) + 9 tRNA(His) + 64 tRNA(Ile) + 78 tRNA(Leu) + 71 tRNA(Lys) + 22 tRNA(Met) + 23 tRNA(Phe) + 43 tRNA(Pro) + 61 tRNA(Ser) + 48 tRNA(Thr) + 5 tRNA(Trp) + 41 tRNA(Val) + 57 tRNA(Asp) + 79 tRNA (Glu) + PAS_chr4_0419_peptide  (cytoplasm)

16087. r_PAS_chr4_0422_peptide_translation
   326 H2O + 163 ATP + 163 GTP + 4 L-Tyrosyl-tRNA(Tyr) + 3 L-Alanyl-tRNA(Ala) + 2 L-Arginyl-tRNA(Arg) + 4 L-Asparaginyl-tRNA(Asn) + 4 L-Cysteinyl-tRNA(Cys) + 5 L-Glutaminyl-tRNA(Gln) + 4 Glycyl-tRNA(Gly) + 2 L-Histidyl-tRNA(His) + 3 L-Isoleucyl-tRNA(Ile) + 4 L-Leucyl-tRNA(Leu) + 8 L-Lysine-tRNA (Lys) + 2 L-Methionyl-tRNA (Met) + 5 L-Phenylalanyl-tRNA(Phe) + 4 L-Prolyl-tRNA(Pro) + 4 L-Seryl-tRNA(Ser) + 4 L-Threonyl-tRNA(Thr) + 3 L-Tryptophanyl-tRNA(Trp) + 5 L-Valyl-tRNA(Val) + 4 L-Aspartyl-tRNA(Asp) + 7 L-Glutamyl-tRNA(Glu) → 326 H+ + 326 Phosphate + 163 ADP + 163 GDP + 4 tRNA(Tyr) + 3 tRNA(Ala) + 2 tRNA(Arg) + 4 tRNA(Asn) + 4 tRNA(Cys) + 5 tRNA(Gln) + 4 tRNA(Gly) + 2 tRNA(His) + 3 tRNA(Ile) + 4 tRNA(Leu) + 8 tRNA(Lys) + 2 tRNA(Met) + 5 tRNA(Phe) + 4 tRNA(Pro) + 4 tRNA(Ser) + 4 tRNA(Thr) + 3 tRNA(Trp) + 5 tRNA(Val) + 4 tRNA(Asp) + 7 tRNA (Glu) + PAS_chr4_0422_peptide  (cytoplasm)

16088. r_PAS_chr4_0433_peptide_translation
   1202 H2O + 601 ATP + 601 GTP + 17 L-Tyrosyl-tRNA(Tyr) + 23 L-Alanyl-tRNA(Ala) + 6 L-Arginyl-tRNA(Arg) + 7 L-Asparaginyl-tRNA(Asn) + L-Cysteinyl-tRNA(Cys) + 13 L-Glutaminyl-tRNA(Gln) + 19 Glycyl-tRNA(Gly) + 4 L-Histidyl-tRNA(His) + 20 L-Isoleucyl-tRNA(Ile) + 33 L-Leucyl-tRNA(Leu) + 31 L-Lysine-tRNA (Lys) + 2 L-Methionyl-tRNA (Met) + 9 L-Phenylalanyl-tRNA(Phe) + 12 L-Prolyl-tRNA(Pro) + 16 L-Seryl-tRNA(Ser) + 20 L-Threonyl-tRNA(Thr) + 5 L-Tryptophanyl-tRNA(Trp) + 20 L-Valyl-tRNA(Val) + 14 L-Aspartyl-tRNA(Asp) + 28 L-Glutamyl-tRNA(Glu) → 1202 H+ + 1202 Phosphate + 601 ADP + 601 GDP + 17 tRNA(Tyr) + 23 tRNA(Ala) + 6 tRNA(Arg) + 7 tRNA(Asn) + tRNA(Cys) + 13 tRNA(Gln) + 19 tRNA(Gly) + 4 tRNA(His) + 20 tRNA(Ile) + 33 tRNA(Leu) + 31 tRNA(Lys) + 2 tRNA(Met) + 9 tRNA(Phe) + 12 tRNA(Pro) + 16 tRNA(Ser) + 20 tRNA(Thr) + 5 tRNA(Trp) + 20 tRNA(Val) + 14 tRNA(Asp) + 28 tRNA (Glu) + PAS_chr4_0433_peptide  (cytoplasm)

16089. r_PAS_chr4_0437_peptide_translation
   1202 H2O + 601 ATP + 601 GTP + 12 L-Tyrosyl-tRNA(Tyr) + 21 L-Alanyl-tRNA(Ala) + 7 L-Arginyl-tRNA(Arg) + 20 L-Asparaginyl-tRNA(Asn) + 5 L-Cysteinyl-tRNA(Cys) + 12 L-Glutaminyl-tRNA(Gln) + 11 Glycyl-tRNA(Gly) + 8 L-Histidyl-tRNA(His) + 18 L-Isoleucyl-tRNA(Ile) + 21 L-Leucyl-tRNA(Leu) + 22 L-Lysine-tRNA (Lys) + 6 L-Methionyl-tRNA (Met) + 20 L-Phenylalanyl-tRNA(Phe) + 11 L-Prolyl-tRNA(Pro) + 23 L-Seryl-tRNA(Ser) + 20 L-Threonyl-tRNA(Thr) + 5 L-Tryptophanyl-tRNA(Trp) + 18 L-Valyl-tRNA(Val) + 21 L-Aspartyl-tRNA(Asp) + 19 L-Glutamyl-tRNA(Glu) → 1202 H+ + 1202 Phosphate + 601 ADP + 601 GDP + 12 tRNA(Tyr) + 21 tRNA(Ala) + 7 tRNA(Arg) + 20 tRNA(Asn) + 5 tRNA(Cys) + 12 tRNA(Gln) + 11 tRNA(Gly) + 8 tRNA(His) + 18 tRNA(Ile) + 21 tRNA(Leu) + 22 tRNA(Lys) + 6 tRNA(Met) + 20 tRNA(Phe) + 11 tRNA(Pro) + 23 tRNA(Ser) + 20 tRNA(Thr) + 5 tRNA(Trp) + 18 tRNA(Val) + 21 tRNA(Asp) + 19 tRNA (Glu) + PAS_chr4_0437_peptide  (cytoplasm)

16090. r_PAS_chr4_0439_peptide_translation
   2742 H2O + 1371 ATP + 1371 GTP + 36 L-Tyrosyl-tRNA(Tyr) + 58 L-Alanyl-tRNA(Ala) + 15 L-Arginyl-tRNA(Arg) + 24 L-Asparaginyl-tRNA(Asn) + 12 L-Cysteinyl-tRNA(Cys) + 16 L-Glutaminyl-tRNA(Gln) + 54 Glycyl-tRNA(Gly) + 12 L-Histidyl-tRNA(His) + 53 L-Isoleucyl-tRNA(Ile) + 71 L-Leucyl-tRNA(Leu) + 30 L-Lysine-tRNA (Lys) + 25 L-Methionyl-tRNA (Met) + 32 L-Phenylalanyl-tRNA(Phe) + 21 L-Prolyl-tRNA(Pro) + 59 L-Seryl-tRNA(Ser) + 44 L-Threonyl-tRNA(Thr) + 16 L-Tryptophanyl-tRNA(Trp) + 61 L-Valyl-tRNA(Val) + 16 L-Aspartyl-tRNA(Asp) + 30 L-Glutamyl-tRNA(Glu) → 2742 H+ + 2742 Phosphate + 1371 ADP + 1371 GDP + 36 tRNA(Tyr) + 58 tRNA(Ala) + 15 tRNA(Arg) + 24 tRNA(Asn) + 12 tRNA(Cys) + 16 tRNA(Gln) + 54 tRNA(Gly) + 12 tRNA(His) + 53 tRNA(Ile) + 71 tRNA(Leu) + 30 tRNA(Lys) + 25 tRNA(Met) + 32 tRNA(Phe) + 21 tRNA(Pro) + 59 tRNA(Ser) + 44 tRNA(Thr) + 16 tRNA(Trp) + 61 tRNA(Val) + 16 tRNA(Asp) + 30 tRNA (Glu) + PAS_chr4_0439_peptide  (cytoplasm)

16091. r_PAS_chr4_0449_peptide_translation
   2034 H2O + 1017 ATP + 1017 GTP + 15 L-Tyrosyl-tRNA(Tyr) + 35 L-Alanyl-tRNA(Ala) + 24 L-Arginyl-tRNA(Arg) + 18 L-Asparaginyl-tRNA(Asn) + 6 L-Cysteinyl-tRNA(Cys) + 25 L-Glutaminyl-tRNA(Gln) + 32 Glycyl-tRNA(Gly) + 11 L-Histidyl-tRNA(His) + 33 L-Isoleucyl-tRNA(Ile) + 65 L-Leucyl-tRNA(Leu) + 36 L-Lysine-tRNA (Lys) + 13 L-Methionyl-tRNA (Met) + 30 L-Phenylalanyl-tRNA(Phe) + 23 L-Prolyl-tRNA(Pro) + 45 L-Seryl-tRNA(Ser) + 34 L-Threonyl-tRNA(Thr) + 7 L-Tryptophanyl-tRNA(Trp) + 30 L-Valyl-tRNA(Val) + 10 L-Aspartyl-tRNA(Asp) + 16 L-Glutamyl-tRNA(Glu) → 2034 H+ + 2034 Phosphate + 1017 ADP + 1017 GDP + 15 tRNA(Tyr) + 35 tRNA(Ala) + 24 tRNA(Arg) + 18 tRNA(Asn) + 6 tRNA(Cys) + 25 tRNA(Gln) + 32 tRNA(Gly) + 11 tRNA(His) + 33 tRNA(Ile) + 65 tRNA(Leu) + 36 tRNA(Lys) + 13 tRNA(Met) + 30 tRNA(Phe) + 23 tRNA(Pro) + 45 tRNA(Ser) + 34 tRNA(Thr) + 7 tRNA(Trp) + 30 tRNA(Val) + 10 tRNA(Asp) + 16 tRNA (Glu) + PAS_chr4_0449_peptide  (cytoplasm)

16092. r_PAS_chr4_0450_peptide_translation
   2582 H2O + 1291 ATP + 1291 GTP + 19 L-Tyrosyl-tRNA(Tyr) + 30 L-Alanyl-tRNA(Ala) + 38 L-Arginyl-tRNA(Arg) + 35 L-Asparaginyl-tRNA(Asn) + 10 L-Cysteinyl-tRNA(Cys) + 17 L-Glutaminyl-tRNA(Gln) + 31 Glycyl-tRNA(Gly) + 12 L-Histidyl-tRNA(His) + 37 L-Isoleucyl-tRNA(Ile) + 58 L-Leucyl-tRNA(Leu) + 69 L-Lysine-tRNA (Lys) + 12 L-Methionyl-tRNA (Met) + 30 L-Phenylalanyl-tRNA(Phe) + 25 L-Prolyl-tRNA(Pro) + 39 L-Seryl-tRNA(Ser) + 25 L-Threonyl-tRNA(Thr) + 7 L-Tryptophanyl-tRNA(Trp) + 41 L-Valyl-tRNA(Val) + 44 L-Aspartyl-tRNA(Asp) + 66 L-Glutamyl-tRNA(Glu) → 2582 H+ + 2582 Phosphate + 1291 ADP + 1291 GDP + 19 tRNA(Tyr) + 30 tRNA(Ala) + 38 tRNA(Arg) + 35 tRNA(Asn) + 10 tRNA(Cys) + 17 tRNA(Gln) + 31 tRNA(Gly) + 12 tRNA(His) + 37 tRNA(Ile) + 58 tRNA(Leu) + 69 tRNA(Lys) + 12 tRNA(Met) + 30 tRNA(Phe) + 25 tRNA(Pro) + 39 tRNA(Ser) + 25 tRNA(Thr) + 7 tRNA(Trp) + 41 tRNA(Val) + 44 tRNA(Asp) + 66 tRNA (Glu) + PAS_chr4_0450_peptide  (cytoplasm)

16093. r_PAS_chr4_0451_peptide_translation
   2614 H2O + 1307 ATP + 1307 GTP + 22 L-Tyrosyl-tRNA(Tyr) + 37 L-Alanyl-tRNA(Ala) + 29 L-Arginyl-tRNA(Arg) + 21 L-Asparaginyl-tRNA(Asn) + 10 L-Cysteinyl-tRNA(Cys) + 19 L-Glutaminyl-tRNA(Gln) + 31 Glycyl-tRNA(Gly) + 12 L-Histidyl-tRNA(His) + 28 L-Isoleucyl-tRNA(Ile) + 60 L-Leucyl-tRNA(Leu) + 67 L-Lysine-tRNA (Lys) + 9 L-Methionyl-tRNA (Met) + 29 L-Phenylalanyl-tRNA(Phe) + 27 L-Prolyl-tRNA(Pro) + 54 L-Seryl-tRNA(Ser) + 34 L-Threonyl-tRNA(Thr) + 9 L-Tryptophanyl-tRNA(Trp) + 51 L-Valyl-tRNA(Val) + 35 L-Aspartyl-tRNA(Asp) + 69 L-Glutamyl-tRNA(Glu) → 2614 H+ + 2614 Phosphate + 1307 ADP + 1307 GDP + 22 tRNA(Tyr) + 37 tRNA(Ala) + 29 tRNA(Arg) + 21 tRNA(Asn) + 10 tRNA(Cys) + 19 tRNA(Gln) + 31 tRNA(Gly) + 12 tRNA(His) + 28 tRNA(Ile) + 60 tRNA(Leu) + 67 tRNA(Lys) + 9 tRNA(Met) + 29 tRNA(Phe) + 27 tRNA(Pro) + 54 tRNA(Ser) + 34 tRNA(Thr) + 9 tRNA(Trp) + 51 tRNA(Val) + 35 tRNA(Asp) + 69 tRNA (Glu) + PAS_chr4_0451_peptide  (cytoplasm)

16094. r_PAS_chr4_0465_peptide_translation
   1962 H2O + 981 ATP + 981 GTP + 27 L-Tyrosyl-tRNA(Tyr) + 27 L-Alanyl-tRNA(Ala) + 22 L-Arginyl-tRNA(Arg) + 21 L-Asparaginyl-tRNA(Asn) + 5 L-Cysteinyl-tRNA(Cys) + 20 L-Glutaminyl-tRNA(Gln) + 37 Glycyl-tRNA(Gly) + 10 L-Histidyl-tRNA(His) + 26 L-Isoleucyl-tRNA(Ile) + 49 L-Leucyl-tRNA(Leu) + 34 L-Lysine-tRNA (Lys) + 10 L-Methionyl-tRNA (Met) + 32 L-Phenylalanyl-tRNA(Phe) + 14 L-Prolyl-tRNA(Pro) + 33 L-Seryl-tRNA(Ser) + 27 L-Threonyl-tRNA(Thr) + 12 L-Tryptophanyl-tRNA(Trp) + 26 L-Valyl-tRNA(Val) + 33 L-Aspartyl-tRNA(Asp) + 25 L-Glutamyl-tRNA(Glu) → 1962 H+ + 1962 Phosphate + 981 ADP + 981 GDP + 27 tRNA(Tyr) + 27 tRNA(Ala) + 22 tRNA(Arg) + 21 tRNA(Asn) + 5 tRNA(Cys) + 20 tRNA(Gln) + 37 tRNA(Gly) + 10 tRNA(His) + 26 tRNA(Ile) + 49 tRNA(Leu) + 34 tRNA(Lys) + 10 tRNA(Met) + 32 tRNA(Phe) + 14 tRNA(Pro) + 33 tRNA(Ser) + 27 tRNA(Thr) + 12 tRNA(Trp) + 26 tRNA(Val) + 33 tRNA(Asp) + 25 tRNA (Glu) + PAS_chr4_0465_peptide  (cytoplasm)

16095. r_PAS_chr4_0470_peptide_translation
   2082 H2O + 1041 ATP + 1041 GTP + 10 L-Tyrosyl-tRNA(Tyr) + 45 L-Alanyl-tRNA(Ala) + 15 L-Arginyl-tRNA(Arg) + 25 L-Asparaginyl-tRNA(Asn) + 7 L-Cysteinyl-tRNA(Cys) + 21 L-Glutaminyl-tRNA(Gln) + 37 Glycyl-tRNA(Gly) + 8 L-Histidyl-tRNA(His) + 37 L-Isoleucyl-tRNA(Ile) + 36 L-Leucyl-tRNA(Leu) + 37 L-Lysine-tRNA (Lys) + 9 L-Methionyl-tRNA (Met) + 26 L-Phenylalanyl-tRNA(Phe) + 32 L-Prolyl-tRNA(Pro) + 36 L-Seryl-tRNA(Ser) + 35 L-Threonyl-tRNA(Thr) + 5 L-Tryptophanyl-tRNA(Trp) + 46 L-Valyl-tRNA(Val) + 22 L-Aspartyl-tRNA(Asp) + 31 L-Glutamyl-tRNA(Glu) → 2082 H+ + 2082 Phosphate + 1041 ADP + 1041 GDP + 10 tRNA(Tyr) + 45 tRNA(Ala) + 15 tRNA(Arg) + 25 tRNA(Asn) + 7 tRNA(Cys) + 21 tRNA(Gln) + 37 tRNA(Gly) + 8 tRNA(His) + 37 tRNA(Ile) + 36 tRNA(Leu) + 37 tRNA(Lys) + 9 tRNA(Met) + 26 tRNA(Phe) + 32 tRNA(Pro) + 36 tRNA(Ser) + 35 tRNA(Thr) + 5 tRNA(Trp) + 46 tRNA(Val) + 22 tRNA(Asp) + 31 tRNA (Glu) + PAS_chr4_0470_peptide  (cytoplasm)

16096. r_PAS_chr4_0471_peptide_translation
   2018 H2O + 1009 ATP + 1009 GTP + 17 L-Tyrosyl-tRNA(Tyr) + 16 L-Alanyl-tRNA(Ala) + 22 L-Arginyl-tRNA(Arg) + 18 L-Asparaginyl-tRNA(Asn) + 8 L-Cysteinyl-tRNA(Cys) + 14 L-Glutaminyl-tRNA(Gln) + 30 Glycyl-tRNA(Gly) + 11 L-Histidyl-tRNA(His) + 34 L-Isoleucyl-tRNA(Ile) + 49 L-Leucyl-tRNA(Leu) + 31 L-Lysine-tRNA (Lys) + 12 L-Methionyl-tRNA (Met) + 24 L-Phenylalanyl-tRNA(Phe) + 28 L-Prolyl-tRNA(Pro) + 46 L-Seryl-tRNA(Ser) + 34 L-Threonyl-tRNA(Thr) + 8 L-Tryptophanyl-tRNA(Trp) + 38 L-Valyl-tRNA(Val) + 44 L-Aspartyl-tRNA(Asp) + 20 L-Glutamyl-tRNA(Glu) → 2018 H+ + 2018 Phosphate + 1009 ADP + 1009 GDP + 17 tRNA(Tyr) + 16 tRNA(Ala) + 22 tRNA(Arg) + 18 tRNA(Asn) + 8 tRNA(Cys) + 14 tRNA(Gln) + 30 tRNA(Gly) + 11 tRNA(His) + 34 tRNA(Ile) + 49 tRNA(Leu) + 31 tRNA(Lys) + 12 tRNA(Met) + 24 tRNA(Phe) + 28 tRNA(Pro) + 46 tRNA(Ser) + 34 tRNA(Thr) + 8 tRNA(Trp) + 38 tRNA(Val) + 44 tRNA(Asp) + 20 tRNA (Glu) + PAS_chr4_0471_peptide  (cytoplasm)

16097. r_PAS_chr4_0477_peptide_translation
   970 H2O + 485 ATP + 485 GTP + 7 L-Tyrosyl-tRNA(Tyr) + 15 L-Alanyl-tRNA(Ala) + 11 L-Arginyl-tRNA(Arg) + 14 L-Asparaginyl-tRNA(Asn) + 2 L-Cysteinyl-tRNA(Cys) + 7 L-Glutaminyl-tRNA(Gln) + 16 Glycyl-tRNA(Gly) + 5 L-Histidyl-tRNA(His) + 21 L-Isoleucyl-tRNA(Ile) + 27 L-Leucyl-tRNA(Leu) + 21 L-Lysine-tRNA (Lys) + 9 L-Methionyl-tRNA (Met) + 7 L-Phenylalanyl-tRNA(Phe) + 9 L-Prolyl-tRNA(Pro) + 17 L-Seryl-tRNA(Ser) + 9 L-Threonyl-tRNA(Thr) + 4 L-Tryptophanyl-tRNA(Trp) + 14 L-Valyl-tRNA(Val) + 12 L-Aspartyl-tRNA(Asp) + 15 L-Glutamyl-tRNA(Glu) → 970 H+ + 970 Phosphate + 485 ADP + 485 GDP + 7 tRNA(Tyr) + 15 tRNA(Ala) + 11 tRNA(Arg) + 14 tRNA(Asn) + 2 tRNA(Cys) + 7 tRNA(Gln) + 16 tRNA(Gly) + 5 tRNA(His) + 21 tRNA(Ile) + 27 tRNA(Leu) + 21 tRNA(Lys) + 9 tRNA(Met) + 7 tRNA(Phe) + 9 tRNA(Pro) + 17 tRNA(Ser) + 9 tRNA(Thr) + 4 tRNA(Trp) + 14 tRNA(Val) + 12 tRNA(Asp) + 15 tRNA (Glu) + PAS_chr4_0477_peptide  (cytoplasm)

16098. r_PAS_chr4_0478_peptide_translation
   3874 H2O + 1937 ATP + 1937 GTP + 34 L-Tyrosyl-tRNA(Tyr) + 22 L-Alanyl-tRNA(Ala) + 40 L-Arginyl-tRNA(Arg) + 74 L-Asparaginyl-tRNA(Asn) + 11 L-Cysteinyl-tRNA(Cys) + 41 L-Glutaminyl-tRNA(Gln) + 31 Glycyl-tRNA(Gly) + 21 L-Histidyl-tRNA(His) + 77 L-Isoleucyl-tRNA(Ile) + 115 L-Leucyl-tRNA(Leu) + 77 L-Lysine-tRNA (Lys) + 21 L-Methionyl-tRNA (Met) + 55 L-Phenylalanyl-tRNA(Phe) + 40 L-Prolyl-tRNA(Pro) + 78 L-Seryl-tRNA(Ser) + 45 L-Threonyl-tRNA(Thr) + 7 L-Tryptophanyl-tRNA(Trp) + 50 L-Valyl-tRNA(Val) + 60 L-Aspartyl-tRNA(Asp) + 69 L-Glutamyl-tRNA(Glu) → 3874 H+ + 3874 Phosphate + 1937 ADP + 1937 GDP + 34 tRNA(Tyr) + 22 tRNA(Ala) + 40 tRNA(Arg) + 74 tRNA(Asn) + 11 tRNA(Cys) + 41 tRNA(Gln) + 31 tRNA(Gly) + 21 tRNA(His) + 77 tRNA(Ile) + 115 tRNA(Leu) + 77 tRNA(Lys) + 21 tRNA(Met) + 55 tRNA(Phe) + 40 tRNA(Pro) + 78 tRNA(Ser) + 45 tRNA(Thr) + 7 tRNA(Trp) + 50 tRNA(Val) + 60 tRNA(Asp) + 69 tRNA (Glu) + PAS_chr4_0478_peptide  (cytoplasm)

16099. r_PAS_chr4_0488_peptide_translation
   1142 H2O + 571 ATP + 571 GTP + 17 L-Tyrosyl-tRNA(Tyr) + 21 L-Alanyl-tRNA(Ala) + 6 L-Arginyl-tRNA(Arg) + 12 L-Asparaginyl-tRNA(Asn) + 6 L-Cysteinyl-tRNA(Cys) + 11 L-Glutaminyl-tRNA(Gln) + 28 Glycyl-tRNA(Gly) + 3 L-Histidyl-tRNA(His) + 20 L-Isoleucyl-tRNA(Ile) + 30 L-Leucyl-tRNA(Leu) + 21 L-Lysine-tRNA (Lys) + 7 L-Methionyl-tRNA (Met) + 14 L-Phenylalanyl-tRNA(Phe) + 14 L-Prolyl-tRNA(Pro) + 19 L-Seryl-tRNA(Ser) + 20 L-Threonyl-tRNA(Thr) + 4 L-Tryptophanyl-tRNA(Trp) + 15 L-Valyl-tRNA(Val) + 10 L-Aspartyl-tRNA(Asp) + 7 L-Glutamyl-tRNA(Glu) → 1142 H+ + 1142 Phosphate + 571 ADP + 571 GDP + 17 tRNA(Tyr) + 21 tRNA(Ala) + 6 tRNA(Arg) + 12 tRNA(Asn) + 6 tRNA(Cys) + 11 tRNA(Gln) + 28 tRNA(Gly) + 3 tRNA(His) + 20 tRNA(Ile) + 30 tRNA(Leu) + 21 tRNA(Lys) + 7 tRNA(Met) + 14 tRNA(Phe) + 14 tRNA(Pro) + 19 tRNA(Ser) + 20 tRNA(Thr) + 4 tRNA(Trp) + 15 tRNA(Val) + 10 tRNA(Asp) + 7 tRNA (Glu) + PAS_chr4_0488_peptide  (cytoplasm)

16100. r_PAS_chr4_0508_peptide_translation
   2602 H2O + 1301 ATP + 1301 GTP + 37 L-Tyrosyl-tRNA(Tyr) + 40 L-Alanyl-tRNA(Ala) + 24 L-Arginyl-tRNA(Arg) + 47 L-Asparaginyl-tRNA(Asn) + 6 L-Cysteinyl-tRNA(Cys) + 25 L-Glutaminyl-tRNA(Gln) + 44 Glycyl-tRNA(Gly) + 20 L-Histidyl-tRNA(His) + 34 L-Isoleucyl-tRNA(Ile) + 46 L-Leucyl-tRNA(Leu) + 13 L-Lysine-tRNA (Lys) + 16 L-Methionyl-tRNA (Met) + 27 L-Phenylalanyl-tRNA(Phe) + 41 L-Prolyl-tRNA(Pro) + 63 L-Seryl-tRNA(Ser) + 44 L-Threonyl-tRNA(Thr) + 15 L-Tryptophanyl-tRNA(Trp) + 26 L-Valyl-tRNA(Val) + 48 L-Aspartyl-tRNA(Asp) + 34 L-Glutamyl-tRNA(Glu) → 2602 H+ + 2602 Phosphate + 1301 ADP + 1301 GDP + 37 tRNA(Tyr) + 40 tRNA(Ala) + 24 tRNA(Arg) + 47 tRNA(Asn) + 6 tRNA(Cys) + 25 tRNA(Gln) + 44 tRNA(Gly) + 20 tRNA(His) + 34 tRNA(Ile) + 46 tRNA(Leu) + 13 tRNA(Lys) + 16 tRNA(Met) + 27 tRNA(Phe) + 41 tRNA(Pro) + 63 tRNA(Ser) + 44 tRNA(Thr) + 15 tRNA(Trp) + 26 tRNA(Val) + 48 tRNA(Asp) + 34 tRNA (Glu) + PAS_chr4_0508_peptide  (cytoplasm)